itaconate degradation in Phycisphaera mikurensis
Subsystem of Phycisphaera-mikurensis (paromita98/RECONSTRUCTION-OF-GENOME-SCALE-METABOLIC-MODEL), a genome-scale metabolic model of Phycisphaera mikurensis. It holds 4 reactions and 2 genes.

reaction | equation | compartment | EC | gene rule | PMID
rxn00306_c0: Succinate:CoA ligase (GDP-forming) | CoA + GTP + Succinate -> Phosphate + GDP + Succinyl-CoA | cytosol | 6.2.1.4 | NC_017080_1_2636373_2637563 and NC_017080_1_2712057_2711149 | -
rxn00520_c0: Succinate:CoA ligase (IDP-forming) | CoA + Succinate + ITP -> Phosphate + Succinyl-CoA + IDP | cytosol | 6.2.1.4 | NC_017080_1_2636373_2637563 and NC_017080_1_2712057_2711149 | -
rxn01733_c0: Itaconate:CoA ligase (IDP-forming) | H+ + CoA + ITP + Itaconate <-> Phosphate + IDP + Itaconyl-CoA | cytosol | 6.2.1.4 | NC_017080_1_2636373_2637563 and NC_017080_1_2712057_2711149 | -
rxn01732_c0: Itaconate:CoA ligase (GDP-forming) | H+ + CoA + GTP + Itaconate <-> Phosphate + GDP + Itaconyl-CoA | cytosol | 6.2.1.4 | NC_017080_1_2636373_2637563 and NC_017080_1_2712057_2711149 | -